A KEGG organism pathway
Organism: Haloplanus rubicundus CBA1113 (Prokaryotes > Archaea > Methanobacteriota > Haloplanus)
Projected from a reference pathway through KEGG orthologs, so not all of it need apply to this organism.

Reaction sequence 1
(1) Glycerone phosphate <=> D-Glyceraldehyde 3-phosphate. D-Glyceraldehyde 3-phosphate <=> Glycerone phosphate (R01015, EC 5.3.1.1). Catalysed by triosephosphate isomerase (TIM): tpiA (DU500_09305).
(2) D-Glyceraldehyde 3-phosphate <=> 3-Phospho-D-glyceroyl phosphate. D-Glyceraldehyde 3-phosphate + Orthophosphate + NAD+ <=> 3-Phospho-D-glyceroyl phosphate + NADH + H+ (R01061, EC 1.2.1.59). Catalysed by glyceraldehyde-3-phosphate dehydrogenase (NAD(P)+) (phosphorylating): DU500_01365, DU500_03125. Alternatively: D-Glyceraldehyde 3-phosphate + Orthophosphate + NADP+ <=> 3-Phospho-D-glyceroyl phosphate + NADPH + H+ (R01063, EC 1.2.1.59). Catalysed by glyceraldehyde-3-phosphate dehydrogenase (NAD(P)+) (phosphorylating): DU500_01365, DU500_03125.
(3) 3-Phospho-D-glyceroyl phosphate <=> 3-Phospho-D-glycerate. ATP + 3-Phospho-D-glycerate <=> ADP + 3-Phospho-D-glyceroyl phosphate (R01512, EC 2.7.2.3). Catalysed by phosphoglycerate kinase: DU500_01375.
(4) 3-Phospho-D-glycerate <=> 2-Phospho-D-glycerate. 2-Phospho-D-glycerate <=> 3-Phospho-D-glycerate (R01518, EC 5.4.2.11, 5.4.2.12). Catalysed by 2,3-bisphosphoglycerate-independent phosphoglycerate mutase: DU500_16375; 2,3-bisphosphoglycerate-dependent phosphoglycerate mutase: DU500_02640.
(5) 2-Phospho-D-glycerate <=> Phosphoenolpyruvate. 2-Phospho-D-glycerate <=> Phosphoenolpyruvate + H2O (R00658, EC 4.2.1.11). Catalysed by enolase 1/2/3: DU500_02615, DU500_06555, DU500_13255.
(6) Phosphoenolpyruvate => Pyruvate. ATP + Pyruvate <=> ADP + Phosphoenolpyruvate (R00200, EC 2.7.1.40). Catalysed by pyruvate kinase: pyk (DU500_07120).

Reaction sequence 2
(1) Pyruvate + Thiamin diphosphate => 2-(alpha-Hydroxyethyl)thiamine diphosphate. Pyruvate + Thiamin diphosphate <=> 2-(alpha-Hydroxyethyl)thiamine diphosphate + CO2 (R00014, EC 1.2.4.1). Catalysed by pyruvate dehydrogenase E1 component subunit alpha: pdhA (DU500_02500), pdhA (DU500_09610); pyruvate dehydrogenase E1 component subunit beta: DU500_02495.
(2) 2-(alpha-Hydroxyethyl)thiamine diphosphate + Enzyme N6-(lipoyl)lysine <=> [Dihydrolipoyllysine-residue acetyltransferase] S-acetyldihydrolipoyllysine + Thiamin diphosphate (R03270, EC 1.2.4.1). Catalysed by pyruvate dehydrogenase E1 component subunit alpha: pdhA; pyruvate dehydrogenase E1 component subunit beta: DU500_02495.
(3) [Dihydrolipoyllysine-residue acetyltransferase] S-acetyldihydrolipoyllysine <=> Acetyl-CoA + Enzyme N6-(dihydrolipoyl)lysine. Acetyl-CoA + Enzyme N6-(dihydrolipoyl)lysine <=> CoA + [Dihydrolipoyllysine-residue acetyltransferase] S-acetyldihydrolipoyllysine (R02569, EC 2.3.1.12). Catalysed by pyruvate dehydrogenase E2 component (dihydrolipoyllysine-residue acetyltransferase): DU500_02490.
- Alternative to steps 1-3: Pyruvate => Acetyl-CoA. Pyruvate + CoA + NAD+ <=> Acetyl-CoA + CO2 + NADH + H+ (R00209, EC 1.2.1.104). Catalysed by pyruvate dehydrogenase E1 component subunit alpha: pdhA; pyruvate dehydrogenase E1 component subunit beta: DU500_02495; dihydrolipoyl dehydrogenase: lpdA (DU500_02415); pyruvate dehydrogenase E2 component (dihydrolipoyllysine-residue acetyltransferase): DU500_02490. Alternatively: 2 Reduced ferredoxin + Acetyl-CoA + CO2 + 2 H+ <=> 2 Oxidized ferredoxin + Pyruvate + CoA (R01196, EC 1.2.7.1, 1.2.7.11). Catalysed by pyruvate ferredoxin oxidoreductase alpha subunit: DU500_09330; pyruvate ferredoxin oxidoreductase beta subunit: DU500_09325; 2-oxoglutarate/2-oxoacid ferredoxin oxidoreductase subunit alpha: DU500_09840; 2-oxoglutarate/2-oxoacid ferredoxin oxidoreductase subunit beta: DU500_09835.
(4) Enzyme N6-(dihydrolipoyl)lysine <=> Enzyme N6-(lipoyl)lysine. Enzyme N6-(dihydrolipoyl)lysine + NAD+ <=> Enzyme N6-(lipoyl)lysine + NADH + H+ (R07618, EC 1.8.1.4). Catalysed by dihydrolipoyl dehydrogenase: lpdA.

Reaction sequence 3 (genes listed for only part of it)
(1) alpha-D-Glucose => alpha-D-Glucose 6-phosphate. ATP + alpha-D-Glucose <=> ADP + alpha-D-Glucose 6-phosphate (R01786, EC 2.7.1.2). Catalysed by glucokinase: DU500_01095.
(2) alpha-D-Glucose 6-phosphate <=> D-Fructose 6-phosphate (R13199, EC 5.3.1.9). Catalysed by glucose-6-phosphate isomerase: DU500_05680.
(3) D-Fructose 6-phosphate => D-Fructose 1,6-bisphosphate. Reaction R00756 or R05805. No gene is listed for this step.
(4) D-Fructose 1,6-bisphosphate <=> Glycerone phosphate + D-Glyceraldehyde 3-phosphate (R01068, EC 4.1.2.13). Catalysed by fructose-bisphosphate aldolase, class I: DU500_12945; fructose-bisphosphate aldolase / 2-amino-3,7-dideoxy-D-threo-hept-6-ulosonate synthase: DU500_08665.
(5) Glycerone phosphate <=> D-Glyceraldehyde 3-phosphate. Reaction R01015 (tpiA), as in step 1 of reaction sequence 1.
(6) D-Glyceraldehyde 3-phosphate <=> 3-Phospho-D-glyceroyl phosphate. Reaction R01061 (DU500_01365, DU500_03125), as in step 2 of reaction sequence 1. Alternatively: Reaction R01063 (DU500_01365, DU500_03125), as in step 2 of reaction sequence 1.
(7) 3-Phospho-D-glyceroyl phosphate <=> 3-Phospho-D-glycerate. Reaction R01512 (DU500_01375), as in step 3 of reaction sequence 1.
(8) 3-Phospho-D-glycerate <=> 2-Phospho-D-glycerate. Reaction R01518 (DU500_16375, DU500_02640), as in step 4 of reaction sequence 1.
(9) 2-Phospho-D-glycerate <=> Phosphoenolpyruvate. Reaction R00658 (DU500_02615, DU500_06555, DU500_13255), as in step 5 of reaction sequence 1.
(10) Phosphoenolpyruvate => Pyruvate. Reaction R00200 (pyk), as in step 6 of reaction sequence 1.

Further reactions
- D-Fructose 1,6-bisphosphate => D-Fructose 6-phosphate. D-Fructose 1,6-bisphosphate + H2O <=> D-Fructose 6-phosphate + Orthophosphate (R00762, EC 3.1.3.11). Catalysed by fructose-1,6-bisphosphatase I: DU500_12940.
- beta-D-Glucose => beta-D-Glucose 6-phosphate. ATP + beta-D-Glucose <=> ADP + beta-D-Glucose 6-phosphate (R01600, EC 2.7.1.2). Catalysed by glucokinase: DU500_01095.
- alpha-D-Glucose 6-phosphate <=> beta-D-Glucose 6-phosphate (R02739, EC 5.3.1.9). Catalysed by glucose-6-phosphate isomerase: DU500_05680.
- alpha-D-Glucose 6-phosphate <=> beta-D-Fructose 6-phosphate (R02740, EC 5.3.1.9). Catalysed by glucose-6-phosphate isomerase: DU500_05680.
- Pyruvate <=> Phosphoenolpyruvate. ATP + Pyruvate + H2O <=> AMP + Phosphoenolpyruvate + Orthophosphate (R00199, EC 2.7.9.2). Catalysed by pyruvate, water dikinase: DU500_03130, DU500_06645.
- Acetyl-CoA => Acetate. ATP + Acetate + CoA <=> ADP + Acetyl-CoA + Orthophosphate (R00229, EC 6.2.1.13). Catalysed by acetate---CoA ligase (ADP-forming): DU500_00890, DU500_02710, DU500_07995, DU500_11630.
- Acetate => Acetyl-CoA. ATP + Acetate + CoA <=> AMP + Diphosphate + Acetyl-CoA (R00235, EC 6.2.1.1). Catalysed by acetyl-CoA synthetase: acs (DU500_09845), DU500_11480.
- Acetaldehyde <=> Acetate. Acetaldehyde + NAD+ + H2O <=> Acetate + NADH + H+ (R00710, EC 1.2.1.3). Catalysed by aldehyde dehydrogenase (NAD+): DU500_09720.
- Ethanol <=> Acetaldehyde. Ethanol + NAD+ <=> Acetaldehyde + NADH + H+ (R00754, EC 1.1.1.1). Catalysed by alcohol dehydrogenase, propanol-preferring: DU500_16330.
- D-Glucose 1-phosphate <=> alpha-D-Glucose 6-phosphate (R00959, EC 5.4.2.2). Catalysed by phosphomannomutase / phosphoglucomutase: glmM (DU500_02380).
- Ethanol <=> Acetaldehyde. Ethanol + 2 Ferricytochrome c <=> 2 Ferrocytochrome c + Acetaldehyde + 2 H+ (R05198, EC 1.1.2.8). Catalysed by alcohol dehydrogenase (cytochrome c): DU500_00400.

Compounds on the reference map, across all species
Pyruvate; Acetyl-CoA; D-Glucose; Acetate; Oxaloacetate; Thiamin diphosphate; Phosphoenolpyruvate; Acetaldehyde; D-Fructose 6-phosphate; D-Glucose 1-phosphate; Glycerone phosphate; D-Glyceraldehyde 3-phosphate; (S)-Lactate; 3-Phospho-D-glycerate; beta-D-Glucose; 3-Phospho-D-glyceroyl phosphate; alpha-D-Glucose; D-Fructose 1,6-bisphosphate; Ethanol; 2-Phospho-D-glycerate; alpha-D-Glucose 6-phosphate; 2,3-Bisphospho-D-glycerate; beta-D-Glucose 6-phosphate; Salicin; 2-(alpha-Hydroxyethyl)thiamine diphosphate; Arbutin; Arbutin 6-phosphate; Salicin 6-phosphate; Enzyme N6-(lipoyl)lysine; Enzyme N6-(dihydrolipoyl)lysine; [Dihydrolipoyllysine-residue acetyltransferase] S-acetyldihydrolipoyllysine

The pathway described above: Glycolysis / Gluconeogenesis - Haloplanus rubicundus CBA1113
KEGG pathway haj00010
Class: Metabolism > Carbohydrate metabolism

Glycolysis is the process of converting glucose into pyruvate and generating small amounts of ATP (energy) and NADH (reducing power). It is a central pathway that produces important precursor metabolites: six-carbon compounds of glucose-6P and fructose-6P and three-carbon compounds of glycerone-P, glyceraldehyde-3P, glycerate-3P, phosphoenolpyruvate, and pyruvate. Acetyl-CoA, another important precursor metabolite, is produced by oxidative decarboxylation of pyruvate. When the enzyme genes of this pathway are examined in completely sequenced genomes, the reaction steps of three-carbon compounds from glycerone-P to pyruvate form a conserved core module, which is found in almost all organisms and which sometimes contains operon structures in bacterial genomes. Gluconeogenesis is a synthesis pathway of glucose from noncarbohydrate precursors. It is essentially a reversal of glycolysis with minor variations of alternative paths.

Modules complete in this genome
- Glycolysis, core module involving three-carbon compounds (M00002)
- Pyruvate oxidation, pyruvate => acetyl-CoA (M00307)

Related pathways
- Citrate cycle (TCA cycle); Pentose phosphate pathway; Starch and sucrose metabolism; Pyruvate metabolism; Propanoate metabolism; Carbon fixation by Calvin cycle
